A KEGG organism pathway
Organism: Mesorhizobium sp. J8 (Prokaryotes > Bacteria > Alphaproteobacteria > Mesorhizobium)
Derived from the reference map by orthology, which does not show that the pathway is active here.

[Interactions and regulation (reference wiring, genes placed by orthology)]
Sulfate/Thiosulfate is linked to the complex of MJ8_43500 [cysA] + MJ8_43490 [cysW] + MJ8_43480 [cysU] + MJ8_43510 [cysP] (relation type not given).
Orthophosphate is linked to the complex of MJ8_58570 [pstB] + MJ8_58580 [pstA] + MJ8_58590 [pstC] + MJ8_58600 [pstS] (relation type not given).
Orthophosphoric monoester is linked to the complex of MJ8_55670 [phnC] + MJ8_55690 [phnE]/MJ8_55700 [phnE] + MJ8_08480 [phnD]/MJ8_55680 [phnD] (relation type not given).
Lipopolysaccharide is linked to the complex of MJ8_20110 [wzt] + MJ8_20120 [wzm] (relation type not given).
Taurine is linked to the complex of MJ8_00220 [tauB] + MJ8_00210 [tauC] + MJ8_00230 [tauA] (relation type not given).
Alkanesulfonate is linked to the complex of MJ8_00160 [ssuB]/MJ8_23160 [ssuB] + MJ8_00170 [ssuC]/MJ8_23170 [ssuC] + MJ8_00190 [ssuA]/MJ8_23150 [ssuA] (relation type not given).
Octopine/Nopaline is linked to the complex of MJ8_02740 [occP] + MJ8_02720 [occQ] + MJ8_02730 [occM] + MJ8_02710 [occT] (relation type not given).
Lipo-oligosaccharide is linked to nodulation (relation type not given).
Spermidine/Putrescine is linked to the complex of MJ8_18520 [potA] group (MJ8_18520 [potA], MJ8_25050 [potA], MJ8_32250 [potA], MJ8_44050 [potA], MJ8_52210 [potA], MJ8_56080 [potA], MJ8_58190 [potA]) + MJ8_18480 [potB] group (MJ8_18480 [potB], MJ8_25080 [potB], MJ8_32270 [potB], MJ8_44070 [potB], MJ8_52200 [potB], MJ8_56060 [potB], MJ8_58170 [potB]) + MJ8_18490 [potC] group (MJ8_18490 [potC], MJ8_25070 [potC], MJ8_32260 [potC], MJ8_44060 [potC], MJ8_52190 [potC], MJ8_56050 [potC], MJ8_58180 [potC]) + MJ8_18500 [potD] group (MJ8_18500 [potD], MJ8_25060 [potD], MJ8_32280 [potD], MJ8_44080 [potD], MJ8_52180 [potD], MJ8_56070 [potD], MJ8_58210 [potD], MJ8_58220 [potD]) (relation type not given).
Thiamine is linked to the complex of MJ8_59590 [thiQ] + MJ8_59600 [thiP] + MJ8_59610 [thiB] (relation type not given).
Fe3+ is linked to the complex of MJ8_38580 [afuC]/MJ8_57040 [afuC] + MJ8_38590 [afuB]/MJ8_57030 [afuB] + MJ8_38600 [afuA]/MJ8_57020 [afuA] (relation type not given).
Molybdate is linked to the complex of MJ8_42080 [modC] + MJ8_42090 [modB] + MJ8_42100 [modA] (relation type not given).
L-Cystine is linked to the complex of MJ8_59530 [tcyC] + MJ8_59540 [tcyB] + MJ8_59550 [tcyA] (relation type not given).
L-Amino acid is linked to the complex of MJ8_10640 [aapP]/MJ8_27240 [aapP] + MJ8_10650 [aapM]/MJ8_27230 [aapM] + MJ8_10660 [aapQ]/MJ8_27220 [aapQ] + MJ8_10670 [aapJ]/MJ8_27210 [aapJ] (relation type not given).
Lipoprotein is linked to the complex of MJ8_41150 [lolD]/MJ8_47020 [lolD] + MJ8_41160 [lolC_E_F]/MJ8_47030 [lolC_E_F] (relation type not given).
Putrescine is linked to the complex of MJ8_11770 [potI] + MJ8_11750 [potG] + MJ8_11740 [potF] + MJ8_11760 [potH] (relation type not given).
2-Aminoethylphosphonate is linked to the complex of MJ8_44490 [phnV] + MJ8_44510 [phnT] + MJ8_44520 [phnS] + MJ8_44500 [phnU] (relation type not given).
Lipopolysaccharide is linked to the complex of MJ8_54990 [lptB] + MJ8_22390 [lptG] + MJ8_22400 [lptF] (relation type not given).
Heme is linked to the complex of MJ8_62820 [ccmA] + MJ8_62800 [ccmB] + MJ8_28770 [ccmC] (relation type not given).
Maltose/Maltodextrin is linked to MJ8_03250 [malK] group (MJ8_03250 [malK], MJ8_03650 [malK], MJ8_02900 [msmX], MJ8_03300 [msmX], MJ8_05370 [msmX], MJ8_05590 [msmX], MJ8_06210 [msmX], MJ8_06220 [msmX], MJ8_37100 [msmX], MJ8_43800 [msmX], MJ8_43990 [msmX], MJ8_44000 [msmX], MJ8_45870 [msmX], MJ8_51590 [msmX], MJ8_51760 [msmX], MJ8_52020 [msmX], MJ8_53500 [msmX], MJ8_55400 [msmX], MJ8_55830 [msmX], MJ8_55840 [msmX], MJ8_57950 [msmX], MJ8_61630 [msmX]) (relation type not given).
Betaine/Choline/L-Proline is linked to the complex of MJ8_05760 [proV]/MJ8_14840 [proV]/MJ8_50960 [proV] + MJ8_05770 [proW]/MJ8_14830 [proW]/MJ8_50970 [proW] + MJ8_05750 [proX] group (MJ8_05750 [proX], MJ8_14630 [proX], MJ8_27340 [proX], MJ8_50980 [proX]) (relation type not given).
Betaine/Choline/L-Proline is linked to the complex of MJ8_31210 [opuA] + MJ8_31200 [opuBD]/MJ8_31220 [opuBD] + MJ8_31190 [opuC] (relation type not given).
Galactose oligosaccharide/Cyclomaltodextrin/Maltodextrin is linked to MJ8_03250 [malK] group (relation type not given).
L-Valine/L-Leucine/L-Isoleucine is linked to the complex of MJ8_03480 [livF] group (MJ8_03480 [livF], MJ8_10220 [livF], MJ8_11030 [livF], MJ8_12120 [livF], MJ8_17530 [livF], MJ8_26460 [livF], MJ8_42550 [livF], MJ8_44250 [livF], MJ8_48050 [livF], MJ8_60350 [livF]) + MJ8_03470 [livG] group (MJ8_03470 [livG], MJ8_10210 [livG], MJ8_11020 [livG], MJ8_12130 [livG], MJ8_12240 [livG], MJ8_17520 [livG], MJ8_26450 [livG], MJ8_42570 [livG], MJ8_44240 [livG], MJ8_48040 [livG], MJ8_60360 [livG]) + MJ8_03460 [livM] group (MJ8_03460 [livM], MJ8_10240 [livM], MJ8_12100 [livM], MJ8_12260 [livM], MJ8_17510 [livM], MJ8_26480 [livM], MJ8_42530 [livM], MJ8_44270 [livM], MJ8_60370 [livM]) + MJ8_03450 [livH] group (MJ8_03450 [livH], MJ8_04630 [livH], MJ8_10230 [livH], MJ8_11010 [livH], MJ8_12110 [livH], MJ8_12270 [livH], MJ8_17500 [livH], MJ8_26470 [livH], MJ8_42540 [livH], MJ8_44260 [livH], MJ8_48030 [livH], MJ8_60380 [livH]) + MJ8_03440 [livK] group (MJ8_03440 [livK], MJ8_10200 [livK], MJ8_11000 [livK], MJ8_12140 [livK], MJ8_12250 [livK], MJ8_17490 [livK], MJ8_21120 [livK], MJ8_26440 [livK], MJ8_36350 [livK], MJ8_42560 [livK], MJ8_44230 [livK], MJ8_48020 [livK], MJ8_60330 [livK]) (relation type not given).
Melibiose/Raffinose/Isomaltotriose is linked to the complex of MJ8_02900 [msmX] group (MJ8_02900 [msmX], MJ8_03300 [msmX], MJ8_05370 [msmX], MJ8_05590 [msmX], MJ8_06210 [msmX], MJ8_06220 [msmX], MJ8_37100 [msmX], MJ8_43800 [msmX], MJ8_43990 [msmX], MJ8_44000 [msmX], MJ8_45870 [msmX], MJ8_51590 [msmX], MJ8_51760 [msmX], MJ8_52020 [msmX], MJ8_53500 [msmX], MJ8_55400 [msmX], MJ8_55830 [msmX], MJ8_55840 [msmX], MJ8_57950 [msmX], MJ8_61630 [msmX]) + MJ8_03670 [msmG]/MJ8_54260 [msmG] + MJ8_03680 [msmF]/MJ8_54270 [msmF] + MJ8_03690 [msmE]/MJ8_54280 [msmE] (relation type not given).
Lactose/L-Arabinose is linked to MJ8_29450 [lacK] (relation type not given).
Mannitol/D-Sorbitol is linked to the complex of MJ8_03250 [malK] group + MJ8_03240 [smoG] + MJ8_03230 [smoF] + MJ8_03220 [smoE] (relation type not given).
D-Methionine is linked to the complex of MJ8_17700 [metN] + MJ8_17710 [metI] + MJ8_17690 [metQ] (relation type not given).
Urea is linked to the complex of MJ8_35530 [urtE] + MJ8_35540 [urtD] + MJ8_35550 [urtC] + MJ8_35560 [urtB] + MJ8_35570 [urtA] (relation type not given).
Sucrose/Maltose/alpha,alpha-Trehalose is linked to the complex of MJ8_04130 [aglE] + MJ8_04090 [aglK] group (MJ8_04090 [aglK], MJ8_02900 [msmX], MJ8_03300 [msmX], MJ8_05370 [msmX], MJ8_05590 [msmX], MJ8_06210 [msmX], MJ8_06220 [msmX], MJ8_37100 [msmX], MJ8_43800 [msmX], MJ8_43990 [msmX], MJ8_44000 [msmX], MJ8_45870 [msmX], MJ8_51590 [msmX], MJ8_51760 [msmX], MJ8_52020 [msmX], MJ8_53500 [msmX], MJ8_55400 [msmX], MJ8_55830 [msmX], MJ8_55840 [msmX], MJ8_57950 [msmX], MJ8_61630 [msmX]) + MJ8_04110 [aglG] + MJ8_04120 [aglF] (relation type not given).
Oligopeptide is linked to the complex of MJ8_20400 [oppF] + MJ8_20390 [oppC] + MJ8_20380 [oppB] + MJ8_20370 [oppA] (relation type not given).
Dipeptide/Heme/5-Aminolevulinate is linked to the complex of MJ8_07290 [dppF]/MJ8_07420 [dppF] + MJ8_07280 [dppD]/MJ8_07430 [dppD] + MJ8_07270 [dppC]/MJ8_07440 [dppC] + MJ8_07260 [dppB]/MJ8_07450 [dppB] + MJ8_07250 [dppA]/MJ8_07460 [dppA] (relation type not given).
alpha,alpha-Trehalose/Maltose is linked to the complex of MJ8_03250 [malK]/MJ8_03650 [malK] + MJ8_49540 [thuG] + MJ8_49550 [thuF] + MJ8_49560 [thuE] (relation type not given).
Cellobiose is linked to MJ8_02900 [msmX] group (relation type not given).
alpha-1,5-L-Arabinobiose/alpha-1,5-L-Arabinotriose/alpha-1,5-L-Arabinotetraose is linked to MJ8_02900 [msmX] group (relation type not given).
Chitobiose is linked to MJ8_02900 [msmX] group (relation type not given).
Phospholipid is linked to the complex of MJ8_35980 [mlaF] + MJ8_35990 [mlaE] + MJ8_35970 [mlaD] (relation type not given).
D-Glucose/D-Mannose is linked to the complex of MJ8_02900 [msmX] group + MJ8_53490 [gtsC]/MJ8_55410 [gtsC]/MJ8_57960 [gtsC] + MJ8_53480 [gtsB]/MJ8_55420 [gtsB]/MJ8_57970 [gtsB] + MJ8_53470 [gtsA]/MJ8_55430 [gtsA]/MJ8_57980 [gtsA] (relation type not given).
Adenosine/Inosine/Uridine is linked to the complex of MJ8_31000 [bmpA] group (MJ8_31000 [bmpA], MJ8_33760 [bmpA], MJ8_52810 [bmpA], MJ8_54090 [bmpA], MJ8_61310 [bmpA]) + MJ8_31030 [nupC] group (MJ8_31030 [nupC], MJ8_33770 [nupC], MJ8_52780 [nupC], MJ8_54030 [nupC], MJ8_61340 [nupC]) + MJ8_31010 [nupA] group (MJ8_31010 [nupA], MJ8_33790 [nupA], MJ8_52800 [nupA], MJ8_54050 [nupA], MJ8_61320 [nupA]) + MJ8_31020 [nupB] group (MJ8_31020 [nupB], MJ8_33780 [nupB], MJ8_52790 [nupB], MJ8_54040 [nupB], MJ8_61330 [nupB]) (relation type not given).
L-Arabinose is linked to the complex of MJ8_05480 [araG] + MJ8_05490 [araH]/MJ8_44750 [araH]/MJ8_45270 [araH] + MJ8_05470 [araF] (relation type not given).
D-Xylose is linked to the complex of MJ8_19180 [xylG]/MJ8_58510 [xylG] + MJ8_19190 [xylH]/MJ8_58520 [xylH] + MJ8_19170 [xylF]/MJ8_58530 [xylF] (relation type not given).
AI-2/D-Ribose/D-Xylose is linked to the complex of MJ8_00770 [rbsA] group (MJ8_00770 [rbsA], MJ8_02690 [rbsA], MJ8_05100 [rbsA], MJ8_05280 [rbsA], MJ8_05290 [rbsA], MJ8_10550 [rbsA], MJ8_17400 [rbsA], MJ8_43570 [rbsA], MJ8_44310 [rbsA], MJ8_45280 [rbsA], MJ8_45430 [rbsA], MJ8_45960 [rbsA], MJ8_51820 [rbsA], MJ8_54390 [rbsA], MJ8_55530 [rbsA], MJ8_61820 [rbsA], MJ8_63560 [rbsA]) + MJ8_02700 [rbsC] group (MJ8_02700 [rbsC], MJ8_05110 [rbsC], MJ8_05120 [rbsC], MJ8_05300 [rbsC], MJ8_05310 [rbsC], MJ8_10560 [rbsC], MJ8_11950 [rbsC], MJ8_11970 [rbsC], MJ8_17410 [rbsC], MJ8_17420 [rbsC], MJ8_43550 [rbsC], MJ8_43560 [rbsC], MJ8_43670 [rbsC], MJ8_43850 [rbsC], MJ8_43870 [rbsC], MJ8_44320 [rbsC], MJ8_44400 [rbsC], MJ8_44700 [rbsC], MJ8_44720 [rbsC], MJ8_44740 [rbsC], MJ8_45290 [rbsC], MJ8_45410 [rbsC], MJ8_45420 [rbsC], MJ8_45950 [rbsC], MJ8_45970 [rbsC], MJ8_51810 [rbsC], MJ8_54400 [rbsC], MJ8_54410 [rbsC], MJ8_55540 [rbsC], MJ8_61800 [rbsC], MJ8_61810 [rbsC], MJ8_63550 [rbsC]) + MJ8_00790 [rbsB] group (MJ8_00790 [rbsB], MJ8_02680 [rbsB], MJ8_05130 [rbsB], MJ8_05270 [rbsB], MJ8_10500 [rbsB], MJ8_10530 [rbsB], MJ8_11960 [rbsB], MJ8_17390 [rbsB], MJ8_43580 [rbsB], MJ8_43650 [rbsB], MJ8_43860 [rbsB], MJ8_44380 [rbsB], MJ8_44390 [rbsB], MJ8_44710 [rbsB], MJ8_44760 [rbsB], MJ8_45300 [rbsB], MJ8_45940 [rbsB], MJ8_51800 [rbsB], MJ8_54380 [rbsB], MJ8_55520 [rbsB], MJ8_61830 [rbsB], MJ8_63570 [rbsB]) (relation type not given).
Biotin is linked to MJ8_18960 [bioY]/MJ8_19990 [bioY] (relation type not given).
D-Allose is linked to MJ8_44330 [alsB] (relation type not given).
D-Fructose is linked to the complex of MJ8_20270 [frcA] + MJ8_20260 [frcC] + MJ8_20250 [frcB] (relation type not given).
D-Rhamnose is linked to the complex of MJ8_09320 [rhaT]/MJ8_44730 [rhaT] + MJ8_09300 [rhaQ] + MJ8_09310 [rhaP] + MJ8_09330 [rhaS] (relation type not given).
Biotin is linked to MJ8_18960 [bioY]/MJ8_19990 [bioY] (relation type not given).
sn-Glycerol 3-phosphate is linked to the complex of MJ8_57060 [ugpC] + MJ8_57070 [ugpE] + MJ8_57080 [ugpA] + MJ8_57090 [ugpB] (relation type not given).
myo-Inositol is linked to the complex of MJ8_02590 [inositol transport system ATP-binding protein] + MJ8_02580 [inositol transport system permease protein] + MJ8_02570 [inositol transport system substrate-binding protein] (relation type not given).
Glycerol is linked to the complex of MJ8_35170 [glpS] + MJ8_35140 [glpQ] + MJ8_35150 [glpP] + MJ8_35120 [glpV] + MJ8_35160 [glpT] (relation type not given).

[Genes]
MJ8_03470: lipopolysaccharide export system ATP-binding protein LptB [K01995]
MJ8_10210: lipopolysaccharide export system ATP-binding protein LptB [K01995]
MJ8_11020: lipopolysaccharide export system ATP-binding protein LptB [K01995]
MJ8_12130: lipopolysaccharide export system ATP-binding protein LptB [K01995]
MJ8_12240: lipopolysaccharide export system ATP-binding protein LptB [K01995]
MJ8_17520: lipopolysaccharide export system ATP-binding protein LptB [K01995]
MJ8_26450: lipopolysaccharide export system ATP-binding protein LptB [K01995]
MJ8_42570: lipopolysaccharide export system ATP-binding protein LptB [K01995]
MJ8_44240: lipopolysaccharide export system ATP-binding protein LptB [K01995]
MJ8_48040: lipopolysaccharide export system ATP-binding protein LptB [K01995]
MJ8_60360: arginine transport ATP-binding protein ArtM [K01995]
MJ8_03480: high-affinity branched-chain amino acid transport ATP-binding protein LivF [K01996]
MJ8_10220: high-affinity branched-chain amino acid transport ATP-binding protein LivF [K01996]
MJ8_11030: high-affinity branched-chain amino acid transport ATP-binding protein LivF [K01996]
MJ8_12120: high-affinity branched-chain amino acid transport ATP-binding protein LivF [K01996]
MJ8_17530: high-affinity branched-chain amino acid transport ATP-binding protein LivF [K01996]
MJ8_26460: high-affinity branched-chain amino acid transport ATP-binding protein LivF [K01996]
MJ8_42550: high-affinity branched-chain amino acid transport ATP-binding protein LivF [K01996]
MJ8_44250: high-affinity branched-chain amino acid transport ATP-binding protein LivF [K01996]
MJ8_48050: high-affinity branched-chain amino acid transport ATP-binding protein LivF [K01996]
MJ8_60350: high-affinity branched-chain amino acid transport ATP-binding protein LivF [K01996]
MJ8_03450: high-affinity branched-chain amino acid transport system permease protein LivH [K01997]
MJ8_04630: high-affinity branched-chain amino acid transport system permease protein LivH [K01997]
MJ8_10230: high-affinity branched-chain amino acid transport system permease protein LivH [K01997]
MJ8_11010: hypothetical protein [K01997]
MJ8_12110: high-affinity branched-chain amino acid transport system permease protein LivH [K01997]
MJ8_12270: high-affinity branched-chain amino acid transport system permease protein LivH [K01997]
MJ8_17500: high-affinity branched-chain amino acid transport system permease protein LivH [K01997]
MJ8_26470: high-affinity branched-chain amino acid transport system permease protein LivH [K01997]
MJ8_42540: high-affinity branched-chain amino acid transport system permease protein LivH [K01997]
MJ8_44260: high-affinity branched-chain amino acid transport system permease protein LivH [K01997]
MJ8_48030: high-affinity branched-chain amino acid transport system permease protein LivH [K01997]
MJ8_60380: high-affinity branched-chain amino acid transport system permease protein LivH [K01997]
MJ8_03460: hypothetical protein [K01998]
MJ8_10240: 2-(acetamidomethylene)succinate hydrolase [K01998]
MJ8_12100: hypothetical protein [K01998]
MJ8_12260: hypothetical protein [K01998]
MJ8_17510: hypothetical protein [K01998]
MJ8_26480: hypothetical protein [K01998]
MJ8_42530: hypothetical protein [K01998]
MJ8_44270: hypothetical protein [K01998]
MJ8_60370: hypothetical protein [K01998]
MJ8_03440: aliphatic amidase expression-regulating protein [K01999]
MJ8_10200: Leu/Ile/Val-binding protein [K01999]
MJ8_11000: Leu/Ile/Val-binding protein [K01999]
MJ8_12140: Leu/Ile/Val-binding protein [K01999]
MJ8_12250: Leu/Ile/Val-binding protein [K01999]
MJ8_17490: leucine-specific-binding protein [K01999]
MJ8_21120: Leu/Ile/Val-binding protein [K01999]
MJ8_26440: hypothetical protein [K01999]
MJ8_36350: Leu/Ile/Val-binding protein [K01999]
MJ8_42560: leucine-, isoleucine-, valine-, threonine-, and alanine-binding protein [K01999]
MJ8_44230: hypothetical protein [K01999]
MJ8_48020: Leu/Ile/Val-binding protein [K01999]
MJ8_60330: Leu/Ile/Val-binding protein [K01999]
MJ8_05760: glycine betaine transport ATP-binding protein OpuAA [K02000; EC 7.6.2.9]
MJ8_14840: betaine\/proline\/choline family ABC transporter ATP-binding protein [K02000; EC 7.6.2.9]
MJ8_50960: glycine betaine\/proline betaine transport system ATP-binding protein ProV [K02000; EC 7.6.2.9]
MJ8_05770: glycine betaine transport system permease protein OpuAB [K02001]
MJ8_14830: ABC transporter permease subunit [K02001]
MJ8_50970: glycine betaine transport system permease protein OpuAB [K02001]
MJ8_05750: glycine betaine-binding protein OpuAC [K02002]
MJ8_14630: glycine betaine/L-proline ABC transporter substrate-binding protein ProX [K02002]
MJ8_27340: glycine betaine-binding protein OpuAC [K02002]
MJ8_50980: glycine betaine-binding protein OpuAC [K02002]
MJ8_38580: spermidine\/putrescine import ATP-binding protein PotA [K02010; EC 7.2.2.7]
MJ8_57040: Fe(3+) ions import ATP-binding protein FbpC 2 [K02010; EC 7.2.2.7]
MJ8_38590: putative 2-aminoethylphosphonate transport system permease protein PhnV [K02011]
MJ8_57030: sulfate transport system permease protein CysW [K02011]
MJ8_38600: spermidine/putrescine-binding periplasmic protein [K02012]
MJ8_57020: Fe(3+)-binding periplasmic protein [K02012]
MJ8_42080: sulfate\/thiosulfate import ATP-binding protein CysA [K02017; EC 7.3.2.5]
MJ8_42090: molybdenum transport system permease protein ModB [K02018]
MJ8_42100: molybdate-binding periplasmic protein [K02020]
MJ8_58570: phosphate import ATP-binding protein PstB [K02036; EC 7.3.2.1]
MJ8_58590: phosphate transport system permease protein PstC [K02037]
MJ8_58580: phosphate transport system permease protein PstA [K02038]
MJ8_58600: phosphate-binding protein PstS [K02040]
MJ8_55670: phosphate-import ATP-binding protein PhnC [K02041; EC 7.3.2.2]
MJ8_55690: phosphate-import permease protein PhnE [K02042]
MJ8_55700: phosphate-import permease protein PhnE [K02042]
MJ8_08480: phosphate-import protein PhnD [K02044]
MJ8_55680: phosphate-import protein PhnD [K02044]
MJ8_43500: sulfate\/thiosulfate import ATP-binding protein CysA [K02045; EC 7.3.2.3]
MJ8_43480: sulfate transport system permease protein CysT [K02046]
MJ8_43490: sulfate transport system permease protein CysW [K02047]
MJ8_43510: thiosulfate-binding protein [K02048]
MJ8_59590: thiamine import ATP-binding protein ThiQ [K02062; EC 7.6.2.15]
MJ8_59600: sulfate transport system permease protein CysW [K02063]
MJ8_59610: thiamine-binding periplasmic protein [K02064]
MJ8_35980: putative ribonucleotide transport ATP-binding protein mkl [K02065]
MJ8_35990: putative phospholipid ABC transporter permease protein MlaE [K02066]
MJ8_35970: chromosome partition protein Smc [K02067]
MJ8_17700: methionine import ATP-binding protein MetN [K02071]
MJ8_17710: D-methionine transport system permease protein MetI [K02072]
MJ8_17690: D-methionine-binding lipoprotein MetQ [K02073]
MJ8_62820: cytochrome c biogenesis ATP-binding export protein CcmA [K02193; EC 7.6.2.5]
MJ8_62800: heme exporter protein B [K02194]
MJ8_28770: heme exporter protein C [K02195]
MJ8_62790: hypothetical protein [K02196]
MJ8_59550: L-cystine-binding protein TcyA [K02424]
MJ8_24740: vitamin B12 transport ATP-binding protein BacA [K02471]
MJ8_57410: inner membrane ABC transporter ATP-binding protein YddA [K02471]
MJ8_18960: biotin transporter BioY2 [K03523]
MJ8_19990: biotin transporter BioY2 [K03523]
MJ8_57090: sn-glycerol-3-phosphate-binding periplasmic protein UgpB [K05813]
MJ8_57080: sn-glycerol-3-phosphate transport system permease protein UgpA [K05814]
MJ8_57070: lactose transport system permease protein LacG [K05815]
MJ8_57060: sn-glycerol-3-phosphate import ATP-binding protein UgpC [K05816; EC 7.6.2.10]
MJ8_31190: glycine betaine-binding protein YehZ [K05845]
MJ8_31200: glycine betaine uptake system permease protein YehY [K05846]
MJ8_31220: glycine betaine uptake system permease protein YehW [K05846]
MJ8_31210: glycine betaine uptake system ATP-binding protein YehX [K05847; EC 7.6.2.9]
MJ8_54990: lipopolysaccharide export system ATP-binding protein LptB [K06861; EC 7.5.2.5]
MJ8_22400: lipopolysaccharide export system permease protein LptF [K07091]
MJ8_31000: membrane lipoprotein TmpC [K07335]
MJ8_33760: purine-binding protein [K07335]
MJ8_52810: purine-binding protein [K07335]
MJ8_54090: membrane lipoprotein TmpC [K07335]
MJ8_61310: purine-binding protein [K07335]
MJ8_20120: hypothetical protein [K09690]
MJ8_20110: teichoic acids export ATP-binding protein TagH [K09691; EC 7.5.2.14]
nodulation (MJ8_13220): NodJ [K09694]
nodulation (MJ8_13210): NodI [K09695]
MJ8_41160: lipoprotein-releasing system transmembrane protein LolE [K09808]
MJ8_47030: lipoprotein-releasing system transmembrane protein LolE [K09808]
MJ8_41150: lipoprotein-releasing system ATP-binding protein LolD [K09810; EC 7.6.2.-]
MJ8_47020: lipoprotein-releasing system ATP-binding protein LolD [K09810; EC 7.6.2.-]
MJ8_57250: hypothetical protein [K09811]
MJ8_57240: cell division ATP-binding protein FtsE [K09812]
MJ8_10670: putative amino-acid ABC transporter-binding protein YhdW [K09969]
MJ8_27210: putative amino-acid ABC transporter-binding protein YhdW [K09969]
MJ8_10660: glutamine transport system permease protein GlnP [K09970]
MJ8_27220: putative glutamine ABC transporter permease protein GlnM [K09970]
MJ8_10650: inner membrane amino-acid ABC transporter permease protein YhdY [K09971]
MJ8_27230: inner membrane amino-acid ABC transporter permease protein YhdY [K09971]
MJ8_10640: glutamine transport ATP-binding protein GlnQ [K09972; EC 7.4.2.1]
MJ8_27240: glutamine transport ATP-binding protein GlnQ [K09972; EC 7.4.2.1]
MJ8_59540: L-cystine transport system permease protein YecS [K10009]
MJ8_59530: L-cystine import ATP-binding protein TcyC [K10010; EC 7.4.2.1]
MJ8_02710: nopaline-binding periplasmic protein [K10018]
MJ8_02730: octopine transport system permease protein OccM [K10019]
MJ8_02720: octopine transport system permease protein OccQ [K10020]
MJ8_02740: octopine permease ATP-binding protein P [K10021; EC 7.4.2.1]
MJ8_03250: maltose/maltodextrin import ATP-binding protein MalK [K10111; EC 7.5.2.-]
MJ8_03650: maltose/maltodextrin import ATP-binding protein MalK [K10111; EC 7.5.2.-]
MJ8_02900: sn-glycerol-3-phosphate import ATP-binding protein UgpC [K10112; EC 7.5.2.-]
MJ8_03300: sn-glycerol-3-phosphate import ATP-binding protein UgpC [K10112; EC 7.5.2.-]
MJ8_05370: sn-glycerol-3-phosphate import ATP-binding protein UgpC [K10112; EC 7.5.2.-]
MJ8_05590: sn-glycerol-3-phosphate import ATP-binding protein UgpC [K10112; EC 7.5.2.-]
MJ8_06210: sn-glycerol-3-phosphate import ATP-binding protein UgpC [K10112; EC 7.5.2.-]
MJ8_06220: trehalose import ATP-binding protein SugC [K10112; EC 7.5.2.-]
MJ8_37100: sn-glycerol-3-phosphate import ATP-binding protein UgpC [K10112; EC 7.5.2.-]
MJ8_43800: sn-glycerol-3-phosphate import ATP-binding protein UgpC [K10112; EC 7.5.2.-]
MJ8_43990: maltose/maltodextrin import ATP-binding protein MalK [K10112; EC 7.5.2.-]
MJ8_44000: maltose/maltodextrin import ATP-binding protein MalK [K10112; EC 7.5.2.-]
MJ8_45870: sn-glycerol-3-phosphate import ATP-binding protein UgpC [K10112; EC 7.5.2.-]
MJ8_51590: sn-glycerol-3-phosphate import ATP-binding protein UgpC [K10112; EC 7.5.2.-]
MJ8_51760: sn-glycerol-3-phosphate import ATP-binding protein UgpC [K10112; EC 7.5.2.-]
MJ8_52020: sn-glycerol-3-phosphate import ATP-binding protein UgpC [K10112; EC 7.5.2.-]
MJ8_53500: sn-glycerol-3-phosphate import ATP-binding protein UgpC [K10112; EC 7.5.2.-]
MJ8_55400: sn-glycerol-3-phosphate import ATP-binding protein UgpC [K10112; EC 7.5.2.-]
MJ8_55830: trehalose import ATP-binding protein SugC [K10112; EC 7.5.2.-]
MJ8_55840: sn-glycerol-3-phosphate import ATP-binding protein UgpC [K10112; EC 7.5.2.-]
MJ8_57950: trehalose import ATP-binding protein SugC [K10112; EC 7.5.2.-]
MJ8_61630: maltose/maltodextrin import ATP-binding protein MalK [K10112; EC 7.5.2.-]
MJ8_03690: multiple sugar-binding protein [K10117]
MJ8_54280: multiple sugar-binding protein [K10117]
MJ8_03680: lactose transport system permease protein LacF [K10118]
MJ8_54270: lactose transport system permease protein LacF [K10118]
MJ8_03670: L-arabinose transport system permease protein AraQ [K10119]
MJ8_54260: L-arabinose transport system permease protein AraQ [K10119]
MJ8_29450: maltose/maltodextrin import ATP-binding protein MalK [K10191]
MJ8_03220: putative ABC transporter-binding protein [K10227]
MJ8_03230: inner membrane ABC transporter permease protein YcjO [K10228]
MJ8_03240: L-arabinose transport system permease protein AraQ [K10229]
MJ8_04130: hypothetical protein [K10232]
MJ8_04120: lactose transport system permease protein LacF [K10233]
MJ8_04110: L-arabinose transport system permease protein AraQ [K10234]
MJ8_04090: maltose/maltodextrin import ATP-binding protein MalK [K10235]
MJ8_49560: putative ABC transporter-binding protein [K10236]
MJ8_49550: trehalose transport system permease protein SugA [K10237]
MJ8_49540: trehalose transport system permease protein SugB [K10238]
MJ8_00790: ABC transporter periplasmic-binding protein YtfQ [K10439]
MJ8_02680: ribose import binding protein RbsB [K10439]
MJ8_05130: xylitol-binding protein [K10439]
MJ8_05270: hypothetical protein [K10439]
MJ8_10500: hypothetical protein [K10439]
MJ8_10530: ribose import binding protein RbsB [K10439]
MJ8_11960: D-allose-binding periplasmic protein [K10439]
MJ8_17390: xylitol-binding protein [K10439]
MJ8_43580: xylitol-binding protein [K10439]
MJ8_43650: ribose import binding protein RbsB [K10439]
MJ8_43860: D-allose-binding periplasmic protein [K10439]
MJ8_44380: D-threitol-binding protein [K10439]
MJ8_44390: ribose import binding protein RbsB [K10439]
MJ8_44710: ribose import binding protein RbsB [K10439]
MJ8_44760: D-threitol-binding protein [K10439]
MJ8_45300: ribose import binding protein RbsB [K10439]
MJ8_45940: D-allose-binding periplasmic protein [K10439]
MJ8_51800: D-threitol-binding protein [K10439]
MJ8_54380: xylitol-binding protein [K10439]
MJ8_55520: D-allose-binding periplasmic protein [K10439]
MJ8_61830: xylitol-binding protein [K10439]
MJ8_63570: ribose import binding protein RbsB [K10439]
MJ8_02700: ribose import permease protein RbsC [K10440]
MJ8_05110: ribose import permease protein RbsC [K10440]
MJ8_05120: ribose import permease protein RbsC [K10440]
MJ8_05300: ribose import permease protein RbsC [K10440]
MJ8_05310: ribose import permease protein RbsC [K10440]
MJ8_10560: ribose import permease protein RbsC [K10440]
MJ8_11950: ribose import permease protein RbsC [K10440]
MJ8_11970: ribose import permease protein RbsC [K10440]
MJ8_17410: ribose import permease protein RbsC [K10440]
MJ8_17420: ribose import permease protein RbsC [K10440]
MJ8_43550: ribose import permease protein RbsC [K10440]
MJ8_43560: ribose import permease protein RbsC [K10440]
MJ8_43670: ribose import permease protein RbsC [K10440]
MJ8_43850: ribose import permease protein RbsC [K10440]
MJ8_43870: ribose import permease protein RbsC [K10440]
MJ8_44320: ribose import permease protein RbsC [K10440]
MJ8_44400: ribose import permease protein RbsC [K10440]
MJ8_44700: ribose import permease protein RbsC [K10440]
MJ8_44720: ribose import permease protein RbsC [K10440]
MJ8_44740: ribose import permease protein RbsC [K10440]
MJ8_45290: ribose import permease protein RbsC [K10440]
MJ8_45410: ribose import permease protein RbsC [K10440]
MJ8_45420: ribose import permease protein RbsC [K10440]
MJ8_45950: ribose import permease protein RbsC [K10440]
MJ8_45970: ribose import permease protein RbsC [K10440]
MJ8_51810: ribose import permease protein RbsC [K10440]
MJ8_54400: ribose import permease protein RbsC [K10440]
MJ8_54410: ribose import permease protein RbsC [K10440]
MJ8_55540: ribose import permease protein RbsC [K10440]
MJ8_61800: autoinducer 2 import system permease protein LsrD [K10440]
MJ8_61810: ribose import permease protein RbsC [K10440]
MJ8_63550: ribose import permease protein RbsC [K10440]
MJ8_00770: ribose import ATP-binding protein RbsA [K10441; EC 7.5.2.7]
MJ8_02690: galactose\/methyl galactoside import ATP-binding protein MglA [K10441; EC 7.5.2.7]
MJ8_05100: ribose import ATP-binding protein RbsA [K10441; EC 7.5.2.7]
MJ8_05280: arabinose import ATP-binding protein AraG [K10441; EC 7.5.2.7]
MJ8_05290: xylose import ATP-binding protein XylG [K10441; EC 7.5.2.7]
MJ8_10550: galactose\/methyl galactoside import ATP-binding protein MglA [K10441; EC 7.5.2.7]
MJ8_17400: ribose import ATP-binding protein RbsA [K10441; EC 7.5.2.7]
MJ8_43570: arabinose import ATP-binding protein AraG [K10441; EC 7.5.2.7]
MJ8_44310: ribose import ATP-binding protein RbsA [K10441; EC 7.5.2.7]
MJ8_45280: ribose import ATP-binding protein RbsA [K10441; EC 7.5.2.7]
MJ8_45430: ribose import ATP-binding protein RbsA [K10441; EC 7.5.2.7]
MJ8_45960: ribose import ATP-binding protein RbsA [K10441; EC 7.5.2.7]
MJ8_51820: galactose\/methyl galactoside import ATP-binding protein MglA [K10441; EC 7.5.2.7]
MJ8_54390: ribose import ATP-binding protein RbsA [K10441; EC 7.5.2.7]
MJ8_55530: galactose\/methyl galactoside import ATP-binding protein MglA [K10441; EC 7.5.2.7]
MJ8_61820: galactose\/methyl galactoside import ATP-binding protein MglA [K10441; EC 7.5.2.7]
MJ8_63560: ribose import ATP-binding protein RbsA [K10441; EC 7.5.2.7]
MJ8_05470: L-arabinose-binding periplasmic protein [K10537]
MJ8_05490: ribose import permease protein RbsC [K10538]
MJ8_44750: ribose import permease protein RbsC [K10538]
MJ8_45270: ribose import permease protein RbsC [K10538]
MJ8_05480: arabinose import ATP-binding protein AraG [K10539; EC 7.5.2.12]
MJ8_19170: D-xylose-binding periplasmic protein [K10543]
MJ8_58530: D-xylose-binding periplasmic protein [K10543]
MJ8_19190: xylose transport system permease protein XylH [K10544]
MJ8_58520: xylose transport system permease protein XylH [K10544]
MJ8_19180: xylose import ATP-binding protein XylG [K10545; EC 7.5.2.10]
MJ8_58510: ribose import ATP-binding protein RbsA [K10545; EC 7.5.2.10]
MJ8_09080: multiple sugar-binding periplasmic receptor ChvE [K10546]
MJ8_09060: xylose transport system permease protein XylH [K10547]
MJ8_09070: xylose import ATP-binding protein XylG [K10548; EC 7.5.2.-]
MJ8_44330: D-allose-binding periplasmic protein [K10549]
MJ8_20250: ribose import binding protein RbsB [K10552]
MJ8_20260: ribose import permease protein RbsC [K10553]
MJ8_20270: ribose import ATP-binding protein RbsA [K10554]
MJ8_09330: autoinducer 2-binding protein LsrB [K10559]
MJ8_09310: D-allose transport system permease protein AlsC [K10560]
MJ8_09300: autoinducer 2 import system permease protein LsrD [K10561]
MJ8_09320: ribose import ATP-binding protein RbsA [K10562; EC 7.5.2.-]
MJ8_44730: autoinducer 2 import ATP-binding protein LsrA [K10562; EC 7.5.2.-]
MJ8_20400: glutathione import ATP-binding protein GsiA [K10823, K15583]
MJ8_00220: taurine import ATP-binding protein TauB [K10831; EC 7.6.2.7]
MJ8_18500: spermidine/putrescine-binding periplasmic protein [K11069]
MJ8_25060: spermidine/putrescine-binding periplasmic protein [K11069]
MJ8_32280: spermidine/putrescine-binding periplasmic protein [K11069]
MJ8_44080: spermidine/putrescine-binding periplasmic protein [K11069]
MJ8_52180: spermidine-binding periplasmic protein SpuE [K11069]
MJ8_56070: putrescine-binding periplasmic protein SpuD [K11069]
MJ8_58210: putrescine-binding periplasmic protein [K11069]
MJ8_58220: spermidine/putrescine-binding periplasmic protein [K11069]
MJ8_18490: inner membrane ABC transporter permease protein YdcV [K11070]
MJ8_25070: inner membrane ABC transporter permease protein YdcV [K11070]
MJ8_32260: inner membrane ABC transporter permease protein YdcV [K11070]
MJ8_44060: inner membrane ABC transporter permease protein YdcV [K11070]
MJ8_52190: inner membrane ABC transporter permease protein YdcV [K11070]
MJ8_56050: inner membrane ABC transporter permease protein YdcV [K11070]
MJ8_58180: inner membrane ABC transporter permease protein YdcV [K11070]
MJ8_18480: putrescine transport system permease protein PotH [K11071]
MJ8_25080: spermidine/putrescine transport system permease protein PotB [K11071]
MJ8_32270: putrescine transport system permease protein PotH [K11071]
MJ8_44070: spermidine/putrescine transport system permease protein PotB [K11071]
MJ8_52200: putrescine transport system permease protein PotH [K11071]
MJ8_56060: spermidine/putrescine transport system permease protein PotB [K11071]
MJ8_58170: spermidine/putrescine transport system permease protein PotB [K11071]
MJ8_18520: spermidine\/putrescine import ATP-binding protein PotA [K11072; EC 7.6.2.11]
MJ8_25050: spermidine\/putrescine import ATP-binding protein PotA [K11072; EC 7.6.2.11]
MJ8_32250: spermidine\/putrescine import ATP-binding protein PotA [K11072; EC 7.6.2.11]
MJ8_44050: spermidine\/putrescine import ATP-binding protein PotA [K11072; EC 7.6.2.11]
MJ8_52210: spermidine\/putrescine import ATP-binding protein PotA [K11072; EC 7.6.2.11]
MJ8_56080: spermidine\/putrescine import ATP-binding protein PotA [K11072; EC 7.6.2.11]
MJ8_58190: spermidine\/putrescine import ATP-binding protein PotA [K11072; EC 7.6.2.11]
MJ8_11740: putrescine-binding periplasmic protein SpuD [K11073]
MJ8_11770: inner membrane ABC transporter permease protein YdcV [K11074]
MJ8_11760: putrescine transport system permease protein PotH [K11075]
MJ8_11750: spermidine\/putrescine import ATP-binding protein PotA [K11076; EC 7.6.2.16]
MJ8_44520: putative 2-aminoethylphosphonate-binding periplasmic protein [K11081]
MJ8_44490: putative 2-aminoethylphosphonate transport system permease protein PhnV [K11082]
MJ8_44500: putative 2-aminoethylphosphonate transport system permease protein PhnU [K11083]
MJ8_44510: putative 2-aminoethylphosphonate import ATP-binding protein PhnT [K11084]
MJ8_00350: lipid A export ATP-binding\/permease protein MsbA [K11085; EC 7.5.2.6]
MJ8_06830: putative multidrug export ATP-binding\/permease protein [K11085; EC 7.5.2.6]
MJ8_24060: heterocyst differentiation ATP-binding protein HepA [K11085; EC 7.5.2.6]
MJ8_22390: hypothetical protein [K11720]
MJ8_35570: aliphatic amidase expression-regulating protein [K11959]
MJ8_35560: high-affinity branched-chain amino acid transport system permease protein LivH [K11960]
MJ8_35550: hypothetical protein [K11961]
MJ8_35540: lipopolysaccharide export system ATP-binding protein LptB [K11962]
MJ8_35530: high-affinity branched-chain amino acid transport ATP-binding protein LivF [K11963]
MJ8_07250: periplasmic dipeptide transport protein [K12368]
MJ8_07460: periplasmic dipeptide transport protein [K12368]
MJ8_07260: dipeptide transport system permease protein DppB [K12369]
MJ8_07450: dipeptide transport system permease protein DppB [K12369]
MJ8_07270: dipeptide transport system permease protein DppC [K12370]
MJ8_07440: glutathione transport system permease protein GsiD [K12370]
MJ8_07280: oligopeptide transport ATP-binding protein OppD [K12371]
MJ8_07430: oligopeptide transport ATP-binding protein OppD [K12371]
MJ8_07290: oligopeptide transport ATP-binding protein OppF [K12372]
MJ8_07420: oligopeptide transport ATP-binding protein OppF [K12372]
MJ8_12720: type I secretion system ATP-binding protein PrsD [K12536]
MJ8_16280: type I secretion system permease/ATPase [K12536]
MJ8_25130: type I secretion system ATP-binding protein PrsD [K12536]
MJ8_27910: type I secretion system ATP-binding protein PrsD [K12536]
MJ8_34380: type I secretion system ATP-binding protein PrsD [K12536]
MJ8_54520: type I secretion system ATP-binding protein PrsD [K12536]
MJ8_56250: type I secretion system ATP-binding protein PrsD [K12536]
MJ8_11420: toxin RTX-I translocation ATP-binding protein [K12541]
MJ8_07750: oligopeptide-binding protein AppA [K13893]
MJ8_07760: oligopeptide-binding protein AppA [K13893]
MJ8_07740: inner membrane ABC transporter permease protein YejB [K13894]
MJ8_07730: inner membrane ABC transporter permease protein YejE [K13895]
MJ8_07720: glutathione import ATP-binding protein GsiA [K13896]
MJ8_00230: taurine-binding periplasmic protein [K15551]
MJ8_00210: putative aliphatic sulfonates transport permease protein SsuC [K15552]
MJ8_00190: putative aliphatic sulfonates-binding protein [K15553]
MJ8_23150: hypothetical protein [K15553]
MJ8_00170: putative aliphatic sulfonates transport permease protein SsuC [K15554]
MJ8_23170: putative aliphatic sulfonates transport permease protein SsuC [K15554]
MJ8_00160: aliphatic sulfonates import ATP-binding protein SsuB [K15555; EC 7.6.2.14]
MJ8_23160: bicarbonate transport ATP-binding protein CmpD [K15555; EC 7.6.2.14]
MJ8_20370: periplasmic oligopeptide-binding protein [K15580]
MJ8_20380: oligopeptide transport system permease protein OppB [K15581]
MJ8_20390: oligopeptide transport system permease protein OppC [K15582]
MJ8_02570: D-galactose-binding periplasmic protein [K17213]
MJ8_02580: ribose import permease protein RbsC [K17214]
MJ8_02590: ribose import ATP-binding protein RbsA [K17215]
MJ8_53470: putative sugar-binding periplasmic protein [K17315]
MJ8_55430: putative sugar-binding periplasmic protein [K17315]
MJ8_57980: putative sugar-binding periplasmic protein [K17315]
MJ8_53480: lactose transport system permease protein LacF [K17316]
MJ8_55420: lactose transport system permease protein LacF [K17316]
MJ8_57970: sn-glycerol-3-phosphate transport system permease protein UgpA [K17316]
MJ8_53490: inner membrane ABC transporter permease protein YcjP [K17317]
MJ8_55410: L-arabinose transport system permease protein AraQ [K17317]
MJ8_57960: L-arabinose transport system permease protein AraQ [K17317]
MJ8_35120: hypothetical protein [K17321]
MJ8_35150: lactose transport system permease protein LacF [K17322]
MJ8_35140: trehalose transport system permease protein SugB [K17323]
MJ8_35170: sn-glycerol-3-phosphate import ATP-binding protein UgpC [K17324]
MJ8_35160: trehalose import ATP-binding protein SugC [K17325]
MJ8_13480: ABC transporter ATP-binding protein, partial [K18889]
MJ8_13470: ABC transporter ATP-binding protein [K18890]
MJ8_50660: putative multidrug export ATP-binding/permease protein [K18893]
MJ8_50670: putative ABC transporter ATP-binding protein [K18893]
MJ8_50680: putative multidrug export ATP-binding/permease protein [K18893]
MJ8_43470: sulfate-binding protein [K23163]
MJ8_31020: hypothetical protein [K23535]
MJ8_33780: hypothetical protein [K23535]
MJ8_52790: hypothetical protein [K23535]
MJ8_54040: hypothetical protein [K23535]
MJ8_61330: D-allose transport system permease protein AlsC [K23535]
MJ8_31030: hypothetical protein [K23536]
MJ8_33770: hypothetical protein [K23536]
MJ8_52780: hypothetical protein [K23536]
MJ8_54030: hypothetical protein [K23536]
MJ8_61340: hypothetical protein [K23536]
MJ8_31010: xylose import ATP-binding protein XylG [K23537]
MJ8_33790: ribose import ATP-binding protein RbsA [K23537]
MJ8_52800: galactose/methyl galactoside import ATP-binding protein MglA [K23537]
MJ8_54050: galactose/methyl galactoside import ATP-binding protein MglA [K23537]
MJ8_61320: galactose/methyl galactoside import ATP-binding protein MglA [K23537]
MJ8_21960: ATM1-type heavy metal exporter [K24821]

Name of this pathway: ABC transporters - Mesorhizobium sp. J8
KEGG pathway mesj02010
Class: Environmental Information Processing > Membrane transport
